A KEGG organism pathway
Organism: Cutibacterium acnes 6609 (Prokaryotes > Bacteria > Actinomycetota > Cutibacterium)
Projected from a reference pathway through KEGG orthologs, so not all of it need apply to this organism.

[Interactions and regulation (reference wiring, genes placed by orthology)]
- beta-Lactam antibiotics inhibits TIB1ST10_03885 [ftsI].
- beta-Lactam antibiotics indirectly activates TIB1ST10_10945 [oppA] group (TIB1ST10_10945 [oppA], TIB1ST10_10950 [oppB], TIB1ST10_10955 [oppC], TIB1ST10_10960 [oppD], TIB1ST10_10965 [oppF]).
- TIB1ST10_10945 [oppA] group indirectly activates TIB1ST10_08465 [nagZ]/TIB1ST10_11000 [nagZ].

[Genes]
- TIB1ST10_08465: putative beta-hexosaminidase [K01207; EC 3.2.1.52]
- TIB1ST10_11000: putative beta-N-acetylglucosaminidase precursor [K01207; EC 3.2.1.52]
- TIB1ST10_10945: bacterial extracellular solute-binding protein, family 5 [K15580]
- TIB1ST10_10950: ABC transporter, permease protein [K15581]
- TIB1ST10_10955: ABC transporter, permease protein [K15582]
- TIB1ST10_10960: oligopeptide transport ATP-binding protein OppD [K15583]
- TIB1ST10_10965: putative peptide ABC transporter, ATP-binding protein [K10823]
- TIB1ST10_03885: penicillin-binding protein, transpeptidase domain protein [K03587; EC 3.4.16.4]

This pathway is beta-Lactam resistance - Cutibacterium acnes 6609.
KEGG pathway pcn01501
Class: Human Diseases > Drug resistance: antimicrobial

The beta-lactam antibiotics are the most widely used group of antibiotics, which exert their effect by interfering with the structural crosslinking of peptidoglycans in bacterial cell walls. Over the past decades, a rapid increase in the number of beta-lactam-resistant clinical isolates is observed. Bacterial resistance to beta-lactam antibiotics can be achieved by any of the following strategies: producing inactivating enzymes called beta-lactamases, altering the beta-lactam targets of penicillin-binding proteins (PBPs), reducing transport of beta-lactams into the periplasmic space via changes in porins, and using the mechanisms for exclusion of beta-lactams by way of efflux pumps. Resistance may result from intrinsic properties of organisms, through gene mutations, and through plasmid- and transposon-specified genes.
